One subsystem of SRR9274838.asm1 (Gibbons-Lab/2021_microbiome_course_data), a genome-scale metabolic model of an organism or community that the file does not name: 7 reactions and 5 genes.
The model file names no subsystems; reactions are grouped by the subsystem or pathway that their identifiers have in BiGG, VMH, KEGG or MetaCyc, so a group may be only a fragment of its pathway.

1. Adenosylcobinamide-phosphate synthase, EC 6.3.1.10
   Adenosyl-cobyric acid + 1-Aminopropan-2-ol + ATP → Adenosyl cobinamide + ADP + H+ + Phosphate  (cytosol)
   Genes: k141_11_13 or (k141_11_13 and k141_280_217)
   KEGG R07302; MetaNetX MNXR95438

2. Adenosylcobinamide-phosphate synthase, EC 6.3.1.10
   Adenosyl-cobyric acid + D-1-Aminopropan-2-ol O-phosphate + ATP → Adenosyl cobinamide phosphate + ADP + H+ + Phosphate  (cytosol)
   Genes: k141_11_13 or (k141_11_13 and k141_280_217)
   Rhea 21896, 21897; KEGG R06529; MetaNetX MNXR95439

3. Hydroxymethylpyrimidine kinase (CTP)
   4-Amino-5-hydroxymethyl-2-methylpyrimidine + CTP → 4-Amino-2-methyl-5-phosphomethylpyrimidine + CDP + H+  (cytosol)
   Genes: k141_202_152
   MetaNetX MNXR143165

4. Hydroxymethylpyrimidine kinase (UTP)
   4-Amino-5-hydroxymethyl-2-methylpyrimidine + UTP → 4-Amino-2-methyl-5-phosphomethylpyrimidine + H+ + UDP  (cytosol)
   Genes: k141_202_152
   MetaNetX MNXR143166

5. Hydroxymethylpyrimidine kinase (GTP)
   4-Amino-5-hydroxymethyl-2-methylpyrimidine + GTP → 4-Amino-2-methyl-5-phosphomethylpyrimidine + GDP + H+  (cytosol)
   Genes: k141_202_152
   MetaNetX MNXR143167

6. 5,10-methylenetetrahydrofolate reductase (FADH2), EC 1.7.99.5
   FADH2 + H+ + 5,10-Methylenetetrahydrofolate → 5-Methyltetrahydrofolate + FAD  (cytosol)
   Genes: k141_274_66
   MetaNetX MNXR101753

7. Phosphopantothenate-cysteine ligase, EC 6.3.2.5
   D-4'-Phosphopantothenate + CTP + L-Cysteine → N-((R)-4-Phosphopantothenoyl)-L-cysteine + CDP + H+ + Phosphate  (cytosol)
   Genes: k141_117_66
   MetaNetX MNXR103118

Genes: k141_11_13, k141_280_217, k141_202_152, k141_274_66, k141_117_66

Subsystem: Vitamins and Cofactor Biosynthesis